AGORA2 Helicobacter pylori Hp P 4d: genome-scale metabolic model of Helicobacter pylori Hp P 4d (version 2.01)
AGORA2 reconstructs the metabolism of human-associated microbes: drafts from KBase/ModelSEED refined with the DEMETER pipeline (Heinken et al. 2023, PMID 36658342).

The model has 1289 reactions, 1334 metabolites and 620 genes. Metabolites by compartment: cytoplasm 1112, extracellular 111, periplasm 111.
Reactions are grouped by the subsystem they have in other AGORA2 strains.

Subsystems (reactions, genes):
- Transport, periplasmatic: 214, 0
- Glycerophospholipid metabolism: 149, 33
- Exchange/demand reaction: 125, 105
- Fatty acid synthesis: 99, 6
- Nucleotide interconversion: 52, 28
- Cell wall biosynthesis: 35, 26
- Lipopolysaccharide biosynthesis: 31, 20
- Folate metabolism: 25, 21
- Arginine and proline metabolism: 24, 32
- Glycolysis/gluconeogenesis: 20, 19
- Ubiquinone and other terpenoid-quinone biosynthesis: 19, 8
- Pentose phosphate pathway: 19, 16
- Peptide metabolism: 18, 2
- Xenobiotics metabolism: 18, 10
- Valine, leucine, and isoleucine metabolism: 15, 8
- Citric acid cycle: 15, 16
- Glycine, serine, alanine, and threonine metabolism: 15, 17
- NAD metabolism: 15, 13
- Terpenoid backbone biosynthesis: 14, 9
- Lysine metabolism: 13, 17
- Tryptophan metabolism: 13, 20
- Methionine and cysteine metabolism: 13, 12
- Flavonoid, isoflavonoid, and polyphenol metabolism: 13, 9
- Vitamin B6 metabolism: 12, 13
- CoA synthesis: 11, 10
- Purine synthesis: 11, 6
- Miscellaneous: 11, 19
- Vitamin B2 metabolism: 11, 11
- Purine catabolism: 10, 10
- Fatty acid oxidation: 10, 7
- Vitamin B12 metabolism: 10, 1
- Pyruvate metabolism: 10, 18
- Alanine and aspartate metabolism: 10, 10
- Phenylalanine metabolism: 10, 12
- Pyrimidine synthesis: 9, 11
- Glutathione metabolism: 8, 5
- Aminosugar metabolism: 8, 11
- Biotin metabolism: 8, 8
- Heme synthesis: 8, 8
- Fructose and mannose metabolism: 8, 10
- Pyrimidine catabolism: 7, 6
- Propanoate metabolism: 7, 10
- Glutamate metabolism: 7, 8
- Thiamine metabolism: 7, 13
- Tyrosine metabolism: 6, 7
- Pentose and glucuronate interconversions: 6, 7
- Respiration: 6, 6
- Sulfur metabolism: 5, 8
- Urea cycle: 5, 8
- Nucleotide sugar metabolism: 4, 2
- Phenylpropanoid biosynthesis: 4, 2
- Drug metabolism: 4, 1
- Galactose metabolism: 4, 8
- Cholesterol metabolism: 4, 3
- O-glycan degradation: 4, 1
- Vitamin A metabolism: 4, 5
- Beta-alanine metabolism: 3, 4
- N-glycan degradation: 3, 3
- Bile acid metabolism: 3, 1
- Tetrahydrobiopterin metabolism: 3, 3
- Methane metabolism: 3, 2
- Inositol phosphate metabolism: 3, 4
- ROS detoxification: 3, 7
- Ascorbate and aldarate metabolism: 2, 3
- Zeatin biosynthesis: 2, 2
- Aminobenzoate degradation: 2, 2
- Nucleotide salvage pathway: 2, 3
- Atrazine degradation: 2, 2
- Oxidative phosphorylation: 2, 3
- Squalene and cholesterol synthesis: 2, 3
- tRNA Charging: 2, 3
- Glyoxylate and dicarboxylate metabolism: 2, 1
- Selenoamino acid metabolism: 2, 2
- Histidine metabolism: 2, 3
- Taurine and hypotaurine metabolism: 2, 4
- Histone phosphorylation: 2, 4
- Limonene and pinene degradation: 2, 2
- Unassigned: 2, 1
- Benzoate degradation: 1, 1
- Butanoate metabolism: 1, 1
- Carbon fixation pathways in prokaryotes: 1, 2
- Plant polysaccharide degradation: 1, 1
- Transport, extracellular: 1, 0
- C5-branched dibasic acid metabolism: 1, 2
- Geraniol degradation: 1, 2
- Sphingolipid metabolism: 1, 2
- Naphthalene degradation: 1, 1
- Cyanoamino acid metabolism: 1, 2
- Starch and sucrose metabolism: 1, 1
- Isoquinoline alkaloid biosynthesis: 1, 1
- Others: 1, 2
- Bile acid synthesis: 1, 2
- Reactions with no subsystem: 1, 0